A KEGG organism pathway
Organism: Antiquaquibacter oligotrophicus (Prokaryotes > Bacteria > Actinomycetota > Antiquaquibacter)
Projected from a reference pathway through KEGG orthologs, so not all of it need apply to this organism.

Reactions
* Catechol => 2-Hydroxymuconate semialdehyde. Catechol + Oxygen <=> 2-Hydroxymuconate semialdehyde (R00816, EC 1.13.11.2). Catalysed by catechol 2,3-dioxygenase: LH407_06555.
* 4-Methylcatechol => 2-Hydroxy-5-methyl-cis,cis-muconic semialdehyde. 4-Methylcatechol + Oxygen <=> 2-Hydroxy-5-methyl-cis,cis-muconic semialdehyde (R05295, EC 1.13.11.2). Catalysed by catechol 2,3-dioxygenase: LH407_06555.
* trans-Cinnamate => cis-3-(3-Carboxyethenyl)-3,5-cyclohexadiene-1,2-diol. trans-Cinnamate + Oxygen + NADH + H+ <=> cis-3-(3-Carboxyethenyl)-3,5-cyclohexadiene-1,2-diol + NAD+ (R06783, EC 1.14.12.19). Catalysed by 3-phenylpropionate/trans-cinnamate dioxygenase ferredoxin component: LH407_00500.
* 2,3-Dihydroxytoluene => 2-Hydroxy-6-keto-2,4-heptadienoate. 2,3-Dihydroxytoluene + Oxygen <=> 2-Hydroxy-6-keto-2,4-heptadienoate (R04089, EC 1.13.11.2). Catalysed by catechol 2,3-dioxygenase: LH407_06555.
* 3-Vinylcatechol => 2-Hydroxy-6-oxoocta-2,4,7-trienoate. 3-Vinylcatechol + Oxygen <=> 2-Hydroxy-6-oxoocta-2,4,7-trienoate (R05404, EC 1.13.11.2). Catalysed by catechol 2,3-dioxygenase: LH407_06555.
* Phenylpropanoate => cis-3-(Carboxy-ethyl)-3,5-cyclo-hexadiene-1,2-diol. Phenylpropanoate + Oxygen + NADH + H+ <=> cis-3-(Carboxy-ethyl)-3,5-cyclo-hexadiene-1,2-diol + NAD+ (R06782, EC 1.14.12.19). Catalysed by 3-phenylpropionate/trans-cinnamate dioxygenase ferredoxin component: LH407_00500.

This pathway is Degradation of aromatic compounds - Antiquaquibacter oligotrophicus.
KEGG pathway aog01220
Class: Pathway map
